AGORA2 Streptococcus pneumoniae GA60080: genome-scale metabolic model of Streptococcus pneumoniae GA60080 (version 2.01)
AGORA2 reconstructs the metabolism of human-associated microbes: drafts from KBase/ModelSEED refined with the DEMETER pipeline (Heinken et al. 2023, PMID 36658342).

The model has 1072 reactions, 926 metabolites and 566 genes. Metabolites by compartment: cytosol 784, extracellular space 142.

Subsystems (reactions, genes):
- Exchange/demand reaction: 155, 103
- Transport, extracellular: 141, 110
- Glycerophospholipid metabolism: 123, 16
- Fatty acid synthesis: 92, 3
- Cell wall biosynthesis: 46, 17
- Nucleotide interconversion: 46, 22
- Glycolysis/gluconeogenesis: 29, 27
- Pyrimidine synthesis: 23, 17
- Pentose phosphate pathway: 22, 20
- Ubiquinone and other terpenoid-quinone biosynthesis: 21, 0
- Folate metabolism: 21, 12
- Valine, leucine, and isoleucine metabolism: 19, 8
- Starch and sucrose metabolism: 19, 7
- Peptide metabolism: 18, 2
- Methionine and cysteine metabolism: 17, 13
- Pyruvate metabolism: 15, 18
- Arginine and proline metabolism: 14, 10
- Aminosugar metabolism: 14, 20
- Purine synthesis: 11, 9
- Glycine, serine, alanine, and threonine metabolism: 11, 7
- NAD metabolism: 11, 9
- Galactose metabolism: 10, 14
- Vitamin B12 metabolism: 10, 0
- Vitamin B2 metabolism: 10, 8
- Phenylalanine metabolism: 10, 10
- Terpenoid backbone biosynthesis: 9, 1
- Lysine metabolism: 8, 4
- CoA synthesis: 8, 7
- Alanine and aspartate metabolism: 8, 7
- Tryptophan metabolism: 8, 7
- Plant polysaccharide degradation: 8, 2
- Purine catabolism: 7, 5
- Heme synthesis: 7, 2
- Thiamine metabolism: 7, 8
- Pyrimidine catabolism: 6, 7
- Fructose and mannose metabolism: 6, 7
- Pentose and glucuronate interconversions: 5, 3
- Glutathione metabolism: 5, 3
- Drug metabolism: 5, 5
- Squalene and cholesterol synthesis: 5, 5
- Glutamate metabolism: 5, 4
- Reactions with no subsystem: 4, 5
- Urea cycle: 4, 2
- Vitamin B6 metabolism: 3, 4
- Tetrahydrobiopterin metabolism: 3, 2
- Cholesterol metabolism: 3, 2
- Hyaluronan metabolism: 3, 0
- Inositol phosphate metabolism: 3, 1
- Propanoate metabolism: 3, 4
- Tyrosine metabolism: 3, 3
- Butanoate metabolism: 2, 5
- Fatty acid oxidation: 2, 3
- Nucleotide salvage pathway: 2, 3
- Citric acid cycle: 2, 0
- Nucleotide sugar metabolism: 2, 2
- Lipopolysaccharide biosynthesis: 2, 2
- tRNA Charging: 2, 1
- ROS detoxification: 2, 2
- Benzoate degradation: 1, 1
- Ascorbate and aldarate metabolism: 1, 1
- Biotin metabolism: 1, 3
- Miscellaneous: 1, 1
- Biosynthesis of siderophore group nonribosomal peptides: 1, 1
- Glyoxylate and dicarboxylate metabolism: 1, 1
- Oxidative phosphorylation: 1, 1
- Lipoate metabolism: 1, 1
- Others: 1, 2
- Sulfur metabolism: 1, 2
- Methane metabolism: 1, 0
- Unassigned: 1, 4